One subsystem of Model Exported from COBRA Toolbox (emilpaulitz/PCM), a genome-scale metabolic model of an organism or community that the file does not name: 4 reactions and 2 genes.

reaction | equation | compartment | EC | gene rule | PMID
L-Aspartate:2-oxoglutarate aminotransferase | alpha-Ketoglutarate, 2-Oxoglutarate + Aspartate + 0.0205236 prot_G00558 → Glutamate + Oxaloacetate | chloroplast | 2.6.1.1 | ATCol_0_2G27900 | -
L-Aspartate:2-oxoglutarate aminotransferase (reversible) | Glutamate + Oxaloacetate + 0.0205236 prot_G00558 → alpha-Ketoglutarate, 2-Oxoglutarate + Aspartate | chloroplast | 2.6.1.1 | ATCol_0_2G27900 | -
L-Aspartate:2-oxoglutarate aminotransferase | alpha-Ketoglutarate, 2-Oxoglutarate + Aspartate + 0.0206248 prot_G00946 → Glutamate + Oxaloacetate | chloroplast | 2.6.1.1 | ATCol_0_4G43050 | -
L-Aspartate:2-oxoglutarate aminotransferase (reversible) | Glutamate + Oxaloacetate + 0.0206248 prot_G00946 → alpha-Ketoglutarate, 2-Oxoglutarate + Aspartate | chloroplast | 2.6.1.1 | ATCol_0_4G43050 | -

Subsystem: MetaCyc:L-aspartate biosynthesis